525381.4 (emmamglass/Bacterial_Pathogens_GENRE_Database): Pantothenate and CoA biosynthesis
Organism: Streptococcus pneumoniae TCH8431/19A
12 reactions and 11 genes.
The model file names no subsystems; reactions are grouped by the subsystem or pathway that their identifiers have in BiGG, VMH, KEGG or MetaCyc, so a group may be only a fragment of its pathway.
Identifiers like spn:SP_0445 are KEGG genes, often of other species, which seem to stand in for this genome's matching genes.

1. Acetolactate Synthase (rxn33164_c), EC 2.2.1.6
   2 Pyruvate + H+ => ALCTT + CO2  (cytosol)
   Genes: spn:SP_0445 or spn:SP_0446

2. 2,3-Dihydroxy-3-Methylbutanoate:Nadp+ Oxidoreductase (Isomerizing) (rxn33637_c), EC 1.1.1.86
   NADPH + H+ + ALCTT <=> NADP + 2,3-Dihydroxy-isovalerate  (cytosol)
   Genes: spd:SPD_0406

3. 2,3-Dihydroxy-3-methylbutanoate hydro-lyase (rxn32553_c), EC 4.2.1.9
   2,3-Dihydroxy-isovalerate => H2O + 3-Methyl-2-oxobutanoate  (cytosol)
   Genes: spn:SP_2126

4. (R)-Pantoate:NADP+ 2-oxidoreductase (rxn37906_c), EC 1.1.1.169
   Pantoate + NADP <=> 2-Dehydropantoate + NADPH + H+  (cytosol)
   Genes: sdz:Asd1617_00381

5. ATP:pantothenate 4'-phosphotransferase (rxn02128_c), EC 2.7.1.33, 2.7.1.34
   Pantetheine + ATP <=> Phosphopantetheine + ADP + H+  (cytosol)
   Genes: sjj:SPJ_0776

6. Pantetheine-Phosphate Adenylyltransferase (rxn32643_c), EC 2.7.7.3
   Phosphopantetheine + ATP => PPi + Dephospho-CoA  (cytosol)
   Genes: sne:SPN23F19890

7. Dephospho-Coa Kinase (rxn33067_c), EC 2.7.1.24
   Dephospho-CoA + ATP => ADP + CoA + H+  (cytosol)
   Genes: snt:SPT_1232

8. ATP:pantothenate 4'-phosphotransferase (rxn12510_c), EC 2.7.1.33
   PAN + ATP <=> 4-phosphopantothenate + ADP + H+  (cytosol)
   Genes: sjj:SPJ_0776

9. (R)-4'-Phosphopantothenate:L-Cysteine Ligase (rxn09177_c), EC 6.3.2.5
   4-phosphopantothenate + CTP + L-Cysteine => PPi + CMP + 2 H+ + (R)-4'-Phosphopantothenoyl-L-cysteine  (cytosol)
   Genes: snt:SPT_0998

10. ATP:pantothenate 4'-phosphotransferase (rxn03047_c), EC 2.7.1.33
   N-Pantothenoylcysteine + ATP <=> (R)-4'-Phosphopantothenoyl-L-cysteine + ADP + H+  (cytosol)
   Genes: sjj:SPJ_0776

11. N-[(R)-4'-Phosphopantothenoyl]-L-cysteine carboxy-lyase (rxn02341_c), EC 4.1.1.36
   (R)-4'-Phosphopantothenoyl-L-cysteine + H+ => CO2 + Phosphopantetheine  (cytosol)
   Genes: snt:SPT_0997

12. CoA:apo-[acyl-carrier-protein] pantetheinephosphotransferase (rxn06023_c), EC 2.7.8.-, 2.7.8.7
   apo-ACP + CoA <=> Adenosine 3-5-bisphosphate + ACP  (cytosol)
   Genes: spn:SP_1699